One subsystem of AGORA2 Campylobacter jejuni subsp jejuni HB93 13, a genome-scale metabolic model of Campylobacter jejuni subsp jejuni HB93 13, version 2.01: 11 reactions and 16 genes.

reaction | equation | compartment | EC | gene rule | PMID
3-deoxy-D-arabino-heptulosonate 7-phosphate synthetase | D-Erythrose 4-phosphate + H2O + Phosphoenolpyruvate => 2-Dehydro-3-deoxy-D-arabino-heptonate 7-phosphate + phosphate | cytosol | 4.1.2.15 | unknown genes and CJJHB9313_RS03505 | -
3-dehydroquinate synthase | 2-Dehydro-3-deoxy-D-arabino-heptonate 7-phosphate => 3-Dehydroquinate + phosphate | cytosol | 4.2.3.4 | CJJHB9313_RS04920 or WP_002855849.1 | -
3-dehydroquinate dehydratase, irreversible | 3-Dehydroquinate => 3-Dehydroshikimate + H2O | cytosol | 4.2.1.10 | CJJHB9313_RS00500 or WP_002852001.1 | -
shikimate dehydrogenase | 3-Dehydroshikimate + H+ + NADPH <=> NADP+ + Shikimate | cytosol | 1.1.1.25 | CJJHB9313_RS01240 or WP_002854447.1 | -
shikimate kinase | ATP + Shikimate => ADP + H+ + Shikimate 5-phosphate | cytosol | 2.7.1.71 | CJJHB9313_RS01330 or WP_002854486.1 | -
3-phosphoshikimate 1-carboxyvinyltransferase | Phosphoenolpyruvate + Shikimate 5-phosphate <=> 5-O-(1-Carboxyvinyl)-3-phosphoshikimate + phosphate | cytosol | 2.5.1.19 | CJJHB9313_RS02715 | -
chorismate synthase | 5-O-(1-Carboxyvinyl)-3-phosphoshikimate => chorismate + phosphate | cytosol | 4.2.3.5 | CJJHB9313_RS07780 or WP_002856130.1 | -
chorismate mutase | chorismate => Prephenate | cytosol | 5.4.99.5 | WP_002857448.1 | -
L-arogenate:2-oxoglutarate aminotransferase | L-Arogenate + Oxaloacetate <=> L-aspartate + Prephenate | cytosol | 2.6.1.57 | CJJHB9313_RS01675 | -
prephenate dehydratase | H+ + Prephenate => CO2 + H2O + keto-phenylpyruvate | cytosol | 4.2.1.51 | CJJHB9313_RS01680 | -
Phenylalanine Transaminase | 2-Oxoglutarate + L-phenylalanine <=> L-glutamate + keto-phenylpyruvate | cytosol | 2.6.1.1, 2.6.1.42, 2.6.1.5, 2.6.1.57, 2.6.1.58, 2.6.1.9 | CJJHB9313_RS01675 and (CJJHB9313_RS08870 or CJJHB9313_RS01675) | -

Genes: WP_002857448.1, CJJHB9313_RS07780, WP_002856130.1, CJJHB9313_RS03505, CJJHB9313_RS04920, WP_002855849.1, CJJHB9313_RS00500, WP_002852001.1, CJJHB9313_RS01675, CJJHB9313_RS08870, CJJHB9313_RS01680, CJJHB9313_RS02715, CJJHB9313_RS01240, WP_002854447.1, CJJHB9313_RS01330, WP_002854486.1

Subsystem: Phenylalanine metabolism